Empty model structure (CompBtBs/COBRAxy): ['Creatine synthase']
Organism: an organism or community that the file does not name
5 reactions and 3 genes.

1. ExGA (GUDACtr2)
   guanidinoacetatec [cytosol] -> guanidinoacetatex [extracellular]

2. GAMT (GACMTRc), EC 2.1.1.2
   SAMc + guanidinoacetatec <-> SAHc + creatinec + Hc  (cytosol)
   Genes: GAMT

3. CK (CKc_cho), EC 2.7.3.2
   ATPc + creatinec <-> ADPc + Hc + creatinePc  (cytosol)
   Genes: CKM or CKB

4. CRTNsynthase (CRTNsyn_cho)
   creatinePc -> creatininec + Pic  (cytosol)

5. DmCreatinine (CRTNtr)
   creatininec [cytosol] -> creatininex [extracellular]

Genes: GAMT, CKM, CKB